AUG25_reduced_model_CF_WT_P6_Bio141 (LewisLabUCSD/iCHO3K): EXCHANGE/DEMAND/SINK
Organism: an organism or community that the file does not name
86 reactions and 29 genes.

reaction | equation | compartment | EC | gene rule | PMID
RIBFLVte: release of riboflavin into the portal blood. | atp c10h12n5o13p3 [cytosol] + h2o [cytosol] + riboflavin c17h20n4o6 [cytosol] -> proton [cytosol] + phosphate [cytosol] + adp c10h12n5o10p2 [cytosol] + riboflavin c17h20n4o6 [extracellular space] | several | - | Slc52a3 or Slc52a2 | -
STRDNCCOAtxc: fatty acid intracellular transport | atp c10h12n5o13p3 [cytosol] + h2o [cytosol] + stearidonyl coenzyme a [cytosol] <-> proton [cytosol] + phosphate [cytosol] + adp c10h12n5o10p2 [cytosol] + stearidonyl coenzyme a [peroxisome] | several | - | Abcd1 | -
OAADC: oxaloacetate decarboxylase | proton + oxaloacetate <-> pyruvate + co2 | mitochondrion | 1.1.1.38, 1.1.1.40, 4.1.1.3 | Fahd1 | -
2MB2COAc: transport of 2-methylcrotonoyl-CoA into cytosol | trans-2-methylbut-2-enoyl-coa [mitochondrion] <-> trans-2-methylbut-2-enoyl-coa [cytosol] | several | - | Dbi | -
C51CPT1: production of tiglylcarnitine | l-carnitine + trans-2-methylbut-2-enoyl-coa <-> coenzyme a + tiglyl carnitine; (e)-2-methylbut-2-enoyl carnitin | cytosol | - | Cpt1c or Cpt1a or Cpt1b | -
TIGCRNe: transport of tiglyl carnitine into the extra cellular fluid | tiglyl carnitine; (e)-2-methylbut-2-enoyl carnitin [cytosol] -> tiglyl carnitine; (e)-2-methylbut-2-enoyl carnitin [extracellular space] | several | - | - | -
3HBCOARc: transport of (R)-3-hydroxybutanoyl-CoA into cytosol | (r)-3-hydroxybutanoyl-coa(4-) [mitochondrion] <-> (r)-3-hydroxybutanoyl-coa(4-) [cytosol] | several | - | Dbi | -
C4OHc: production of 3-hydroxybytyryl carnitinec | l-carnitine + (r)-3-hydroxybutanoyl-coa(4-) <-> coenzyme a + 3-hydroxy butyryl carnitine | cytosol | - | Cpt1c or Cpt1a or Cpt1b | -
BCRNe: transport of 3-hydroxy butyryl carnitine into extra cellular space | 3-hydroxy butyryl carnitine [cytosol] -> 3-hydroxy butyryl carnitine [extracellular space] | several | - | - | -
ADPCOACROT: production of adipoyl carnitine | l-carnitine + adipoyl-coa; 5-carboxypentanoyl-coa <-> coenzyme a + adipoyl carnitine; 5-carboxypentanoyl carnitine | peroxisome | - | Crot | -
C6DCCACT: transport of adipoyl carnitine into cytosol | adipoyl carnitine; 5-carboxypentanoyl carnitine [peroxisome] <-> adipoyl carnitine; 5-carboxypentanoyl carnitine [cytosol] | several | - | Slc25a20 | -
C6DCc: production of adipoylcarnitine | l-carnitine + adipoyl-coa; 5-carboxypentanoyl-coa <-> coenzyme a + adipoyl carnitine; 5-carboxypentanoyl carnitine | cytosol | - | Cpt1c or Cpt1a or Cpt1b | -
ADPCOAPTE: thioesterification of adipoyl coA for release into cytosol | h2o + adipoyl-coa; 5-carboxypentanoyl-coa -> proton + coenzyme a + adipic acid; hexane-1,6-dioic acid | peroxisome | - | LOC100761464 | -
ADPACTD: transport into cytosol (diffusion) | adipic acid; hexane-1,6-dioic acid [peroxisome] <-> adipic acid; hexane-1,6-dioic acid [cytosol] | several | - | - | -
ADPACDAc: activation of adipic acid for formation of adipoyl carnitine | atp c10h12n5o13p3 + coenzyme a + adipic acid; hexane-1,6-dioic acid -> amp c10h12n5o7p + diphosphate + adipoyl-coa; 5-carboxypentanoyl-coa | cytosol | - | - | -
ALAyLATthc: transport of Alanine by y+LAT1 or y+LAT2 with co-transporter of h in small intestine and kidney | l-argininium(1+) [cytosol] + proton [extracellular space] + l-alanine [extracellular space] -> proton [cytosol] + l-alanine [cytosol] + l-argininium(1+) [extracellular space] | several | - | (Slc3a2 and Slc7a6) or (Slc3a2 and Slc7a7) | -
ARACHFATPc: Uptake of arachidate by the enterocytes | atp c10h12n5o13p3 [cytosol] + coenzyme a [cytosol] + arachidic acid [extracellular space] -> amp c10h12n5o7p [cytosol] + diphosphate [cytosol] + arachidyl coenzyme a [cytosol] | several | - | Slc27a1 or Slc27a2 or Slc27a3 or Slc27a4 | -
BALABETAtc: transport of beta alanine into the intestinal cells by beta transport system | 2 sodium [extracellular space] + beta-alanine [extracellular space] + chloride [extracellular space] -> beta-alanine [cytosol] + 2 sodium [cytosol] + chloride [cytosol] | several | - | Slc6a6 | -
C2tcx: transport of acetylcarnitine from peroxisomes to cytosol | o acetylcarnitine c9h17no4 [peroxisome] <-> o acetylcarnitine c9h17no4 [cytosol] | several | - | Slc25a20 | -
C30CPT1: production of propionylcarnitine | propanoyl-coa + l-carnitine <-> coenzyme a + propionyl-carnitine | cytosol | - | Cpt1a or Cpt1b or Cpt1c | -
C40CPT1: production of butyrylcarnitine | l-carnitine + butanoyl-coa <-> coenzyme a + butyryl carnitine | cytosol | - | Cpt1a or Cpt1b or Cpt1c | -
C4tmc: transport of bytyrylcarnitine into mitochondrial matrix | butyryl carnitine [cytosol] -> butyryl carnitine [mitochondrion] | several | - | Slc25a20 | -
C4CRNCPT2: transport of butyryl carnitine in the mitochondrial matrix for final hydrolysis | coenzyme a + butyryl carnitine -> l-carnitine + butanoyl-coa | mitochondrion | - | Cpt2 | -
C80CPT1: production of octanoylcarnitine | l-carnitine + octenoyl coenzyme a <-> coenzyme a + octanoyl carnitine | cytosol | - | Cpt1c or Cpt1a or Cpt1b | -
C9BRxtc: transport of dimethylnonanoylcarnitine from peroxisomes to cytosol | 4,8 dimethylnonanoyl carnitine [peroxisome] -> 4,8 dimethylnonanoyl carnitine [cytosol] | several | - | Slc25a20 | -
CHOLESTTDe: CHOLESTTDe vesicular transport | chsterol c [cytosol] <-> chsterol c [extracellular space] | several | - | - | -
DOCOSACT: activation of docosanoic acid for transport | atp c10h12n5o13p3 + coenzyme a + behenate, docosanoate -> amp c10h12n5o7p + diphosphate + docosanoyl coenzyme a | cytosol | - | Slc27a1 or Slc27a2 or Slc27a3 or Slc27a4 or Slc27a6 or Acsbg2 or LOC100773414 or Acsbg1 | -
GLNyLATthc: transport of Glutamine by y+LAT1 or y+LAT2 with co-transporter of h in small intestine and kidney | l-argininium(1+) [cytosol] + proton [extracellular space] + l-glutamine [extracellular space] -> proton [cytosol] + l-glutamine [cytosol] + l-argininium(1+) [extracellular space] | several | - | (Slc3a2 and Slc7a6) or (Slc3a2 and Slc7a7) | -
HDCACBP: transport of (S)-3-Hydroxydecanoyl-CoA from mitochondria into the cytosol | (s)-3-hydroxydecanoyl-coa [mitochondrion] <-> (s)-3-hydroxydecanoyl-coa [cytosol] | several | - | Dbi | -
C10OHc: production of 3-OHdecanoylcarnitinec | l-carnitine + (s)-3-hydroxydecanoyl-coa <-> coenzyme a + 3-hydroxydecanoylcarnitine | cytosol | - | Cpt1c or Cpt1a or Cpt1b | -
DECCRNe: transport of 3-hydroxydecanoyl carnitine into extra cellular space | 3-hydroxydecanoylcarnitine [cytosol] -> 3-hydroxydecanoylcarnitine [extracellular space] | several | - | - | -
HDDACBP: transport of (S)-3-Hydroxydodecanoyl-CoA from mitochondria into the cytosol | (s)-3-hydroxydodecanoyl-coa [mitochondrion] <-> (s)-3-hydroxydodecanoyl-coa [cytosol] | several | - | Dbi | -
C12OHc: production of 3-OHdodecanoylcarnitinec | l-carnitine + (s)-3-hydroxydodecanoyl-coa <-> coenzyme a + 3-hydroxydodecanoylcarnitine | cytosol | - | Cpt1c or Cpt1a or Cpt1b | -
DDCRNe: transport of 3-hydroxydodecanoyl carnitine into extra cellular space | 3-hydroxydodecanoylcarnitine [cytosol] -> 3-hydroxydodecanoylcarnitine [extracellular space] | several | - | - | -
HDECAACBP: transport of 3-hydroxyhexadecanoylcoa from mitochondria into the cytosol | 3-hydroxyhexadecanoylcoa [mitochondrion] <-> 3-hydroxyhexadecanoylcoa [cytosol] | several | - | Dbi | -
C16OHc: production of 3-hydroxyhexadecanoylcarnitinec | l-carnitine + 3-hydroxyhexadecanoylcoa <-> coenzyme a + 3-hydroxyhexadecanoylcarnitine | cytosol | - | Cpt1a or Cpt1b or Cpt1c | -
HEXDCRNe: transport of 3-hydroxyhexadecanoyl carnitine into extra cellular space | 3-hydroxyhexadecanoylcarnitine [cytosol] -> 3-hydroxyhexadecanoylcarnitine [extracellular space] | several | - | - | -
HISyLATtc: Transport of L-Histidine by y+LAT1 or y+LAT2 transporters in small intestine and kidney | l-argininium(1+) [cytosol] + sodium [extracellular space] + l-histidine [extracellular space] -> l-histidine [cytosol] + sodium [cytosol] + l-argininium(1+) [extracellular space] | several | - | (Slc3a2 and Slc7a6) or (Slc7a7 and Slc3a2) | -
HISyLATthc: Transport of Histidine by y+LAT1 or y+LAT2 with co-transporter of h in small intestine and kidney | l-argininium(1+) [cytosol] + proton [extracellular space] + l-histidine [extracellular space] -> proton [cytosol] + l-histidine [cytosol] + l-argininium(1+) [extracellular space] | several | - | (Slc3a2 and Slc7a6) or (Slc7a7 and Slc3a2) | -
HTDCACBP: transport of (S)-3-Hydroxytetradecanoyl-CoA from mitochondria into the cytosol | (s)-3-hydroxytetradecanoyl-coa [mitochondrion] <-> (s)-3-hydroxytetradecanoyl-coa [cytosol] | several | - | Dbi | -
C14OHc: production of 3-hydroxytetradecanoylcarnitine | l-carnitine + (s)-3-hydroxytetradecanoyl-coa <-> coenzyme a + 3-hydroxy-tetradecanoyl carnitine | cytosol | - | Cpt1c or Cpt1a or Cpt1b | -
HTDCRNe: transport of 3-hydroxy-tetradecanoyl carnitine into extra cellular space | 3-hydroxy-tetradecanoyl carnitine [cytosol] -> 3-hydroxy-tetradecanoyl carnitine [extracellular space] | several | - | - | -
IVCOAACBP: transport of Isovaleryl-CoA from mitochondria into cytosol | isovaleryl-coa [mitochondrion] -> isovaleryl-coa [cytosol] | several | - | Dbi | -
C50CPT1: production of isovalerylcarnitine | l-carnitine + isovaleryl-coa <-> coenzyme a + isovaleryl carnitine | cytosol | - | Cpt1c or Cpt1a or Cpt1b | -
IVCRNe: transport of isovaleryl carnitine into the extra cellular space | isovaleryl carnitine [cytosol] -> isovaleryl carnitine [extracellular space] | several | - | - | -
LINOFATPtc: uptake of linoleic acid by the enterocytes | atp c10h12n5o13p3 [cytosol] + coenzyme a [cytosol] + Linoleic Acid [extracellular space] -> amp c10h12n5o7p [cytosol] + diphosphate [cytosol] + linoleic coenzyme a [cytosol] | several | - | Slc27a4 | -
MCD: Malonyl-CoA Decarboxylase cytoplasmic | proton + malonyl coa c24h33n7o19p3s -> co2 + acetyl-coa | cytosol | 4.1.1.9 | Mlycd | -
METyLATthc: transport of Methionine by y+LAT1 or y+LAT2 with co-transporter of h in small intestine and kidney | l-argininium(1+) [cytosol] + proton [extracellular space] + l-methionine [extracellular space] -> proton [cytosol] + l-methionine [cytosol] + l-argininium(1+) [extracellular space] | several | - | (Slc3a2 and Slc7a6) or (Slc3a2 and Slc7a7) | -
OCT11EFATP: uptake of vaccenic acid by cells | atp c10h12n5o13p3 [cytosol] + coenzyme a [cytosol] + vaccenic acid [extracellular space] -> amp c10h12n5o7p [cytosol] + diphosphate [cytosol] + cis-vaccenoyl CoA [cytosol] | several | - | Slc27a1 or Slc27a2 or Slc27a3 or Slc27a4 or Slc27a5 or Slc27a6 | -
OLEICFATPtc: uptake of octadecenoate by the enterocytes | atp c10h12n5o13p3 [cytosol] + coenzyme a [cytosol] + octadecenoate (n-c18:1) [extracellular space] -> amp c10h12n5o7p [cytosol] + diphosphate [cytosol] + octadecenoyl-coa (n-c18:1coa) [cytosol] | several | - | Slc27a4 | -
PALFATPtc: uptake of Hexadecanoate by the enterocytes | atp c10h12n5o13p3 [cytosol] + coenzyme a [cytosol] + hexadecanoate (n-c16:0) [extracellular space] -> amp c10h12n5o7p [cytosol] + diphosphate [cytosol] + palmitoyl-coa (n-c16:0coa) [cytosol] | several | 6.2.1.3 | Slc27a4 | -
peplys_synthesis: peplys synthesis | l-lysinium(1+) -> peptidyl-l-lysine | nucleus | - | - | -
PHEyLATthc: transport of Phenylalanine by y+LAT1 or y+LAT2 with co-transporter of h in small intestine and kidney | l-argininium(1+) [cytosol] + proton [extracellular space] + l-phenylalanine [extracellular space] -> proton [cytosol] + l-phenylalanine [cytosol] + l-argininium(1+) [extracellular space] | several | - | (Slc3a2 and Slc7a6) or (Slc3a2 and Slc7a7) | -
PRISTCOAtcx: transport of pristanoylcoa from cytosol to peroxisomes. | atp c10h12n5o13p3 [cytosol] + h2o [cytosol] + pristanoyl-coa; 2,6,10,14-tetramethylpentadecanoyl-coa [cytosol] -> proton [cytosol] + phosphate [cytosol] + adp c10h12n5o10p2 [cytosol] + pristanoyl-coa; 2,6,10,14-tetramethylpentadecanoyl-coa [peroxisome] | several | - | Abcd3 or Abcd4 | -
RTOTAL2FATPc: uptake of Rtotal2 by enterocytes | atp c10h12n5o13p3 [cytosol] + coenzyme a [cytosol] + r total 2 position [extracellular space] -> amp c10h12n5o7p [cytosol] + diphosphate [cytosol] + rtotal2coa c [cytosol] | several | - | Slc27a4 | -
RTOTAL3FATPc: uptake of Rtotal3 by enterocytes | atp c10h12n5o13p3 [cytosol] + coenzyme a [cytosol] + r total 3 position [extracellular space] -> amp c10h12n5o7p [cytosol] + diphosphate [cytosol] + rtotal3coa c [cytosol] | several | - | Slc27a4 | -
RTOTALFATPc: uptake of Rtotal by enterocytes | atp c10h12n5o13p3 [cytosol] + coenzyme a [cytosol] + rtotal c [extracellular space] -> amp c10h12n5o7p [cytosol] + diphosphate [cytosol] + rtotalcoa c [cytosol] | several | - | Slc27a4 | -
SBCOAACOTx: thioesterification of suberyl coa for release into cytosol | h2o + suberyl-coa; octadioyl-coa -> proton + coenzyme a + suberic acid | peroxisome | - | LOC100761464 | -
SUBEACTD: transport of suberic acid into cytosol (diffusion) | suberic acid [peroxisome] <-> suberic acid [cytosol] | several | - | - | -
SUBERICACT: activation of suberic acid for formation of suberyl carnitine | atp c10h12n5o13p3 + coenzyme a + suberic acid -> amp c10h12n5o7p + diphosphate + suberyl-coa; octadioyl-coa | cytosol | - | - | -
C8DCc: production of suberylcarnitine | suberyl-coa; octadioyl-coa + l-carnitine <-> coenzyme a + suberyl carnitine; octanedioyl carnitine | cytosol | - | Cpt1c or Cpt1a or Cpt1b | -
SUBERCACT: transport of suberyl carnitine into cytosol | suberyl carnitine; octanedioyl carnitine [peroxisome] <-> suberyl carnitine; octanedioyl carnitine [cytosol] | several | - | Slc25a20 | -
SCP21cx: transport of phytanoylcoa from cytosol to peroxisomes. | atp c10h12n5o13p3 [cytosol] + h2o [cytosol] + phytanoyl-coa(4-) [cytosol] -> proton [cytosol] + phosphate [cytosol] + adp c10h12n5o10p2 [cytosol] + phytanoyl-coa(4-) [peroxisome] | several | - | Abcd3 | -
SEBCOACROT: production of sebacoyl carnitine | l-carnitine + sebacoyl coenzyme a <-> coenzyme a + sebacoyl carnitine; decanedioyl carnitin | peroxisome | - | Crot | -
C10DCCACT: transport of sebacoyl carnitine into cytosol | sebacoyl carnitine; decanedioyl carnitin [peroxisome] <-> sebacoyl carnitine; decanedioyl carnitin [cytosol] | several | - | Slc25a20 | -
C10DCc: production of sebacoylcarnitine | l-carnitine + sebacoyl coenzyme a <-> coenzyme a + sebacoyl carnitine; decanedioyl carnitin | cytosol | - | Cpt1c or Cpt1a or Cpt1b | -
SEBCOAPET: thioesterification of sebacoylcoa for release into cytosol | h2o + sebacoyl coenzyme a -> proton + coenzyme a + sebacicacid | peroxisome | - | LOC100761464 | -
SEBACIDTD: transport of sebacic acid into cytosol (diffusion) | sebacicacid [peroxisome] <-> sebacicacid [cytosol] | several | - | - | -
SEBACACT: activation of sebacic acidd | atp c10h12n5o13p3 + coenzyme a + sebacicacid -> amp c10h12n5o7p + diphosphate + sebacoyl coenzyme a | cytosol | - | - | -
SUBERCROT: production of suberyl carnitine | l-carnitine + suberyl-coa; octadioyl-coa <-> coenzyme a + suberyl carnitine; octanedioyl carnitine | peroxisome | - | Crot | -
SUCCCROT: production of succinyl carnitine | l-carnitine + succinyl-coa <-> coenzyme a + succinyl carnitine | peroxisome | - | Crot | -
C4DCCACT: transport of succinyl carnitine into cytosol | succinyl carnitine [peroxisome] <-> succinyl carnitine [cytosol] | several | - | Slc25a20 | -
THMATPe: thiamine exit from the neterocytes | atp c10h12n5o13p3 [cytosol] + h2o [cytosol] + thiamin [cytosol] -> proton [cytosol] + phosphate [cytosol] + adp c10h12n5o10p2 [cytosol] + thiamin [extracellular space] | several | - | - | -
34DHPHELAT1tc: transport of 3,4-Dihydroxy-L-phenylalanine by LAT1 in association with 4F2hc, across the apical surface of the membranes. | l-leucine [cytosol] + 3,4-dihydroxy-l-phenylalanine; L-Dopa [extracellular space] -> 3,4-dihydroxy-l-phenylalanine; L-Dopa [cytosol] + l-leucine [extracellular space] | several | - | Slc7a5 and Slc3a2 | -
LEUyLAThtc: transport of Leucine by y+LAT1 or y+LAT2 with co-transporter of h in small intestine and kidney | l-argininium(1+) [cytosol] + proton [extracellular space] + l-leucine [extracellular space] -> proton [cytosol] + l-leucine [cytosol] + l-argininium(1+) [extracellular space] | several | - | (Slc3a2 and Slc7a6) or (Slc3a2 and Slc7a7) | -
Boundary reactions, endoplasmic reticulum, leaves the system: deacylated-(phosphoethanolaminyl-dimannosyl),(phosphoethanolaminyl)-mannosyl-glucosaminyl-acylphosphatidylinositol; deacylated-glycophosphatidylinositol (gpi)-anchored protein; ethanolamine phosphate c2h7no4p.
Boundary reactions, cytosol, leaves the system: 2-keto-3-deoxy-d-glycero-d-galactononic acid; phytosphingosine-1-phosphate; indole-5,6-quinone; dna 5-methylcytosine.
Boundary reactions, extracellular space, leaves the system: 3-hydroxy tetradecenoyl-7-carnitine.
Boundary reactions, nucleus, leaves the system: ganglioside gm1.
Boundary reactions, lysosome, leaves the system: gd3.
Boundary reactions, extracellular space, both ways: fumarate.

Genes: Slc7a5, Slc3a2, Slc52a3, Slc52a2, Abcd1, Fahd1, Dbi, Crot, LOC100761464, Slc7a6, Slc7a7, Slc27a1, Slc27a2, Slc27a3, Slc27a4, Slc6a6, Cpt1c, Cpt1a, Cpt1b, Slc25a20, Cpt2, Slc27a6, Acsbg2, LOC100773414, Acsbg1, Mlycd, Slc27a5, Abcd3, Abcd4